adenine and adenosine salvage II in an organism or community that the file does not name
Subsystem of HB (cumbof/muODE), a genome-scale metabolic model of an organism or community that the file does not name. It holds 4 reactions and 2 genes.

1. AMP:diphosphate phospho-D-ribosyltransferase (rxn00139_c0), EC 2.4.2.7
   PRPP + Adenine -> PPi + H+ + AMP  (cytosol)
   Genes: DS996841_1_50 or DS996850_1_126

2. GMP:diphosphate 5-phospho-alpha-D-ribosyltransferase (rxn00915_c0), EC 2.4.2.7
   PRPP + Guanine -> PPi + H+ + GMP  (cytosol)
   Genes: DS996841_1_50 or DS996850_1_126

3. 1-(5'-Phosphoribosyl)-5-amino-4-imidazolecarboxamide:pyrophosphate phosphoribosyltransferase (rxn03039_c0), EC 2.4.2.7
   PRPP + 5-Amino-4-imidazolecarboxyamide -> PPi + H+ + AICAR  (cytosol)
   Genes: DS996841_1_50

4. adenine phosphoribosyltransferase (rxn12778_c0), EC 2.4.2.7
   PPi + H+ + AICAR <-> PRPP + C04051  (cytosol)
   Genes: DS996841_1_50